One subsystem of Carboxydothermus hydrogenoformans Z-2901 SEED model (ModelSEED/ProjectNotebooks), a genome-scale metabolic model of Carboxydothermus hydrogenoformans: 8 reactions and 5 genes.

- 3 H2O + GTP => PPi + Formate + H+ + 2,5-Diamino-6-(5'-phosphoribosylamino)-4-pyrimidineone in the cytosol. GTP 7,8-8,9-dihydrolase (pyrophosphate-forming) (EC 3.5.4.25), encoded by peg.25.
- H2O + H+ + 2,5-Diamino-6-(5'-phosphoribosylamino)-4-pyrimidineone => NH3 + 5-Amino-6--5-phosphoribosylaminouracil in the cytosol. 2,5-Diamino-6-hydroxy-4-(5-phosphoribosylamino)-pyrimidine (EC 3.5.4.26), encoded by peg.27.
- NADP + 5-Amino-6--5-phosphoribitylaminouracil <=> NADPH + H+ + 5-Amino-6--5-phosphoribosylaminouracil in the cytosol. 5-amino-6-(5-phosphoribitylamino)uracil:NADP+ 1'-oxidoreductase (EC 1.1.1.193), encoded by peg.27.
- D-Ribulose5-phosphate => Formate + H+ + 3-4-dihydroxy-2-butanone4-phosphate in the cytosol. 3,4-Dihydroxy-2-butanone 4-phosphate synthase (EC 4.1.99.12), encoded by peg.25.
- 4--1-D-Ribitylamino-5-aminouracil + 3-4-dihydroxy-2-butanone4-phosphate <=> 2 H2O + Phosphate + H+ + 6-7-Dimethyl-8--1-D-ribityllumazine in the cytosol. 6,7-Dimethyl-8-(1-D-ribityl)lumazine:6,7-dimethyl-8-(1-D-ribityl) (EC 2.5.1.9), encoded by peg.24.
- 2 6-7-Dimethyl-8--1-D-ribityllumazine => Riboflavin + 4--1-D-Ribitylamino-5-aminouracil in the cytosol. 6,7-Dimethyl-8-(1-D-ribityl)lumazine:6,7-dimethyl-8-(1-D-ribityl) (EC 2.5.1.9), encoded by peg.26.
- ATP + Riboflavin <=> ADP + FMN in the cytosol. ATP:riboflavin 5'-phosphotransferase (EC 2.7.1.26), encoded by peg.2142.
- ATP + FMN => PPi + FAD in the cytosol. ATP:FMN adenylyltransferase (EC 2.7.7.2), encoded by peg.2142.

Genes: peg.2142, peg.26, peg.25, peg.24, peg.27

Subsystem: Riboflavin, FMN and FAD metabolism